Nitrogen metabolism in an organism or community that the file does not name
Subsystem of model_spneumoniaeR6 (BioSystemsUM/biomeneco), a genome-scale metabolic model of an organism or community that the file does not name. It holds 7 reactions and 9 genes.

- 2-Oxoglutarate + H+ + NH3 + NADPH -> H2O + NADP+ + L-Glutamate in the inlasmic. 2-Oxoglutarate+NH3+NADPH+H+=>L-Glutamate+NADP++H2O (EC 1.4.1.13, 1.4.1.3, 1.4.1.4), encoded by gdhA [spr1181]. KEGG R00248.
- NH3 + ATP + L-Glutamate -> L-Glutamine + Orthophosphate + ADP in the inlasmic. ATP+L-Glutamate+NH3=>ADP+Orthophosphate+L-Glutamine (EC 6.3.1.2), encoded by glnA [spr0444]. KEGG R00253.
- NH3 + L-Glutamate -> H2O + L-Glutamine in the inlasmic. L-Glutamate+NH3=>L-Glutamine+H2O (EC 1.4.1.13, 1.4.7.1, 3.5.1.2, 3.5.1.38, 6.3.5.4, 6.3.5.5), encoded by spr0789 or carA [spr1154] or carB [spr1153]. KEGG R00256.
- NH3 + ATP + CO2 -> ADP + Carbamoyl phosphate in the inlasmic. ATP+NH3+CO2=>ADP+Carbamoylphosphate (EC 2.7.2.2), encoded by arcC [spr1958]. KEGG R00150.
- Tetrahydrofolate + Glycine + NAD+ -> NADH + H+ + NH3 + 5,10-Methylenetetrahydrofolate + CO2 in the inlasmic. Glycine+Tetrahydrofolate+NAD+=>5,10-Methylenetetrahydrofolate+NH3+CO2+NADH+H+ (EC 1.4.4.2, 1.8.1.4, 2.1.2.10), encoded by acoL [spr1048]. KEGG R01221.
- H2O + L-Asparagine -> L-Aspartate + NH3 in the inlasmic. L-Asparagine+H2O=>L-Aspartate+NH3 (EC 3.5.1.1, 3.5.1.38, 3.5.5.4), encoded by ansB [spr1812]. KEGG R00485.
- L-Aspartate + NH3 + ATP -> AMP + L-Asparagine + Diphosphate in the inlasmic. ATP+L-Aspartate+NH3=>AMP+Diphosphate+L-Asparagine (EC 6.3.1.1, 6.3.5.4), encoded by asnA [spr1785]. KEGG R00483.

Genes: gdhA, arcC, ansB, acoL, glnA, spr0789, carA, carB, asnA